Tropane, piperidine and pyridine alkaloid biosynthesis in Sarcophilus harrisii
Subsystem of Path2Models BMID000000142759, a genome-scale metabolic model of Sarcophilus harrisii. It holds 7 reactions and 10 genes.
The model assigns no subsystems; reactions are grouped by the KEGG pathway of their KEGG reaction, so a group may be only a fragment of its pathway. Arrows are two-way because the pipeline did not curate directions.

1. L-Phenylalanine:2-oxoglutarate aminotransferase (MNXR32168_i), EC 2.6.1.1, 2.6.1.24, 2.6.1.42, 2.6.1.5, 2.6.1.57, 2.6.1.58, 2.6.1.60, 2.6.1.7, 2.6.1.9
   2-oxoglutarate + L-phenylalanine <=> keto-phenylpyruvate + L-glutamate  (intracellular)
   Genes: TAT or GOT2 or GOT1 or LOC100917854 or LOC100923259 or LOC100932442

2. L-phenylalanine:pyruvate aminotransferase (MNXR8072_i), EC 2.6.1.58
   pyruvate + L-phenylalanine <=> keto-phenylpyruvate + L-alanine zwitterion  (intracellular)
   Genes: GOT2 or LOC100917854 or GOT1 or LOC100923259 or TAT or LOC100932442

3. cocaine benzoylhydrolase (MNXR1238_i), EC 3.1.1.1, 3.1.1.84
   H2O + cocaine <=> H(+) + benzoate + ecgonine methyl ester  (intracellular)
   Genes: LOC100922782

4. R08430 (MNXR18107_i), EC 2.3.1.-
   CoA + cocaine <=> ecgonine methyl ester + benzoyl-CoA  (intracellular)
   Genes: LOC100922782

5. R08414 (MNXR18091_i)
   L-1-piperideine-6-carboxylate <=> L-pipecolate  (intracellular)
   Genes: PIPOX

6. primary-amine oxidase (MNXR3833_i), EC 1.4.3.21, 1.4.3.6
   H(+) + NH4(+) + 1-methylpyrrolinium + hydrogen peroxide <=> H(+) + N-methylputrescinium(2+) + dioxygen  (intracellular)
   Genes: LOC100916389 or LOC100931056

7. primary-amine oxidase (MNXR16856_i), EC 1.4.3.21
   H(+) + H2O + dioxygen + cadaverine <=> H(+) + NH4(+) + hydrogen peroxide + 5-aminopentanal  (intracellular)
   Genes: LOC100916389 or LOC100931056

Genes: TAT, GOT2, GOT1, LOC100917854, LOC100923259, LOC100932442, LOC100922782, PIPOX, LOC100916389, LOC100931056